One subsystem of EMBL GEMs Dialister pneumosintes F0677, a genome-scale metabolic model of Dialister pneumosintes F0677: 52 reactions and 18 genes.
The model file names no subsystems; reactions are grouped by the subsystem or pathway that their identifiers have in BiGG, VMH, KEGG or MetaCyc, so a group may be only a fragment of its pathway.

1. 3-deoxy -D-manno-octulosonic -acid 8-phosphate synthase, EC 2.5.1.55
   D-Arabinose 5-phosphate + H2O + Phosphoenolpyruvate -> 3-Deoxy-D-manno-octulosonate 8-phosphate + Phosphate  (cytosol)
   Genes: WP_069176797.1

2. 3-deoxy-manno-octulosonate-8-phosphatase, EC 3.1.3.45
   H2O + 3-Deoxy-D-manno-octulosonate 8-phosphate -> 3-Deoxy-D-manno-2-octulosonate + Phosphate  (cytosol)
   Genes: WP_069176799.1

3. 3-deoxy-manno-octulosonate cytidylyltransferase, EC 2.7.7.38
   CTP + 3-Deoxy-D-manno-2-octulosonate -> CMP-3-deoxy-D-manno-octulosonate + Diphosphate  (cytosol)
   Genes: WP_069176796.1

4. 3-deoxy-D-manno-octulosonic acid transferase, EC 2.4.99.12
   CMP-3-deoxy-D-manno-octulosonate + 2,3,2'3'-Tetrakis(beta-hydroxymyristoyl)-D-glucosaminyl-1,6-beta-D-glucosamine 1,4'-bisphosphate -> CMP + H+ + KDO-lipid IV(A)  (cytosol)
   Genes: WP_022513587.1

5. 3-deoxy-D-manno-octulosonic acid transferase, EC 2.4.99.13
   CMP-3-deoxy-D-manno-octulosonate + KDO-lipid IV(A) -> CMP + H+ + KDO(2)-lipid IV(A)  (cytosol)
   Genes: WP_022513587.1

6. Endotoxin Synthesis (lauroyl transferase), EC 2.3.1.241
   Dodecanoyl-ACP (n-C12:0ACP) + KDO(2)-lipid IV(A) -> Acyl carrier protein + KDO(2)-lipid IV(A) with laurate  (cytosol)
   Genes: WP_083989980.1

7. UDP-N-acetylglucosamine acyltransferase, EC 2.3.1.129
   (R)-3-Hydroxytetradecanoyl-[acyl-carrier protein] + UDP-N-acetyl-D-glucosamine <-> Acyl carrier protein + UDP-3-O-(3-hydroxytetradecanoyl)-N-acetylglucosamine  (cytosol)
   Genes: WP_022513604.1 or (WP_022513365.1 and WP_022513604.1)

8. UDP-2-N-acetylglucose-2,3-diamine acyltransferase
   (R)-3-Hydroxytetradecanoyl-[acyl-carrier protein] + UDP-2-N-acetylglucose-2,3-diamine <-> Acyl carrier protein + H+ + UDP-3-N-(3-hydroxytetradecanoyl)-2-N-acetylglucosediamine  (cytosol)
   Genes: WP_022513604.1

9. UDP-3-N-2-N-acetylglucosediamine deacetylase
   H2O + UDP-3-N-(3-hydroxytetradecanoyl)-2-N-acetylglucosediamine -> Acetate + UDP-3-N-(3-hydroxytetradecanoyl)-glucose-2,3-diamine  (cytosol)

10. UDP-3-N-(3-hydroxymyristoyl)glucosediamine 2-N-acyltransferase
   (R)-3-Hydroxytetradecanoyl-[acyl-carrier protein] + UDP-3-N-(3-hydroxytetradecanoyl)-glucose-2,3-diamine -> Acyl carrier protein + H+ + UDP-2,3-bis(3-hydroxytetradecanoyl)glucosediamine  (cytosol)
   Genes: WP_022513492.1

11. Lipid A disaccaride synthase (glucosediaminyl)
   2,3-Bis(3-hydroxytetradecanoyl)-beta-D-glucosediamine 1-phosphate + UDP-2,3-bis(3-hydroxytetradecanoyl)glucosediamine -> H+ + UDP + Lipid A Disaccharide (glucosediaminyl)  (cytosol)
   Genes: WP_069176794.1

12. Tetraacyldisaccharide 4'kinase (glucosediaminyl)
   ATP + Lipid A Disaccharide (glucosediaminyl) -> ADP + H+ + 2,3,2'3'-Tetrakis(beta-hydroxymyristoyl)-D-glucosaminyl-1,6-beta-D-glucosediaminyl 1,4'-bisphosphate  (cytosol)
   Genes: WP_069176795.1

13. 3-deoxy-D-manno-octulosonic acid transferase (glucosediaminyl)
   CMP-3-deoxy-D-manno-octulosonate + 2,3,2'3'-Tetrakis(beta-hydroxymyristoyl)-D-glucosaminyl-1,6-beta-D-glucosediaminyl 1,4'-bisphosphate -> CMP + H+ + KDO-lipid IV(A) (glucosediaminyl)  (cytosol)
   Genes: WP_022513587.1

14. 3-deoxy-D-manno-octulosonic acid transferase (glucosediaminyl)
   CMP-3-deoxy-D-manno-octulosonate + KDO-lipid IV(A) (glucosediaminyl) -> CMP + H+ + KDO(2)-lipid IV(A) (glucosediaminyl)  (cytosol)
   Genes: WP_022513587.1

15. Endotoxin Synthesis (lauroyl transferase) (glucosediaminyl)
   Dodecanoyl-ACP (n-C12:0ACP) + KDO(2)-lipid IV(A) (glucosediaminyl) -> Acyl carrier protein + KDO(2)-lipid IV(A) with laurate (glucosediaminyl)  (cytosol)
   Genes: WP_083989980.1

16. Endotoxin Synthesis (myristoyl transferase) (glucosediaminyl)
   Myristoyl-ACP (n-C14:0ACP) + KDO(2)-lipid IV(A) with laurate (glucosediaminyl) -> Acyl carrier protein + KDO(2)-lipid (A) (glucosediaminyl)  (cytosol)

17. Heptosyltransferase I (LPS core synthesis) (glucosediaminyl)
   ADP-L-glycero-D-manno-heptose + KDO(2)-lipid (A) (glucosediaminyl) -> ADP + H+ + Heptosyl-kdo2-lipidA (glucosediaminyl)  (cytosol)

18. Heptosyltransferase II (LPS core synthesis) (glucosediaminyl)
   ADP-L-glycero-D-manno-heptose + Heptosyl-kdo2-lipidA (glucosediaminyl) -> ADP + H+ + Heptosyl-heptosyl-kdo2-lipidA (glucosediaminyl)  (cytosol)
   Genes: WP_069176946.1

19. Glucosyltransferase (LPS core synthesis) (glucosediamine) (glucosyl-(1->4Hep1)-heptosyl-(1->3)-heptosyl-(1->5)-kdo2-lipidA)
   UDPglucose + Heptosyl-heptosyl-kdo2-lipidA (glucosediaminyl) -> H+ + UDP + Glucosyl-heptosyl-heptosyl-kdo2-lipidA (glucosediamine)  (cytosol)

20. Heptosyltransferase (LPS core synthesis) (glucosediamine) (heptosyl-(1->3Hep2)-glucosyl-(1->4Hep1)-heptosyl-(1->3)-heptosyl-(1->5)-kdo2-lipidA)
   ADP-L-glycero-D-manno-heptose + Glucosyl-heptosyl-heptosyl-kdo2-lipidA (glucosediamine) -> ADP + H+ + Heptosyl-glucosyl-heptosyl-heptosyl-kdo2-lipidA (glucosediamine)  (cytosol)

21. Geobacter metallireucens modelified lipid A transport via ABC system (periplasm)
   ATP [cytosol] + H2O [cytosol] + Heptosyl-glucosyl-heptosyl-heptosyl-kdo2-lipidA (glucosediamine) [cytosol] -> ADP [cytosol] + H+ [cytosol] + Phosphate [cytosol] + Heptosyl-glucosyl-heptosyl-heptosyl-kdo2-lipidA (glucosediamine) [periplasm]
   Genes: WP_069177358.1

22. 4-amino-4-deoxy-L-arabinotransferase (LPS lipid A modification, periplasmic face of membrane))
   Undecaprenyl phosphate-4-amino-4-deoxy-L-arabinose + Heptosyl-glucosyl-heptosyl-heptosyl-kdo2-lipidA (glucosediamine) -> Undecaprenyl phosphate + 4-Amino-4-deoxy-L-arabinose modified core oligosaccharide lipid A (G. metallireducens, variant 2)  (periplasm)
   Genes: WP_069177160.1

23. G. metallireducens core lipid A transport via ABC system (periplasm to extracellular)
   ATP [cytosol] + H2O [cytosol] + 4-Amino-4-deoxy-L-arabinose modified core oligosaccharide lipid A (G. metallireducens, variant 2) [periplasm] -> ADP [cytosol] + H+ [cytosol] + Phosphate [cytosol] + 4-Amino-4-deoxy-L-arabinose modified core oligosaccharide lipid A (G. metallireducens, variant 2) [extracellular space]

24. Undecaprenyl phosphate transport (cytoplasm to periplasm)
   Undecaprenyl phosphate [periplasm] -> Undecaprenyl phosphate [cytosol]

25. UDP-N-2,N-3-di-(3-hydroxyacyl)glucosediamine pyrophosphatase
   H2O + UDP-2,3-bis(3-hydroxytetradecanoyl)glucosediamine -> 2 H+ + UMP + 2,3-Bis(3-hydroxytetradecanoyl)-beta-D-glucosediamine 1-phosphate  (cytosol)

26. UDP-3-O-acetylglucosamine deacetylase, EC 3.5.1.108
   H2O + UDP-3-O-(3-hydroxytetradecanoyl)-N-acetylglucosamine -> Acetate + UDP-3-O-(3-hydroxytetradecanoyl)-D-glucosamine  (cytosol)
   Genes: WP_069177175.1

27. UDP-3-O-(3-hydroxymyristoyl)glucosamine acyltransferase, EC 2.3.1.191
   (R)-3-Hydroxytetradecanoyl-[acyl-carrier protein] + UDP-3-O-(3-hydroxytetradecanoyl)-D-glucosamine -> Acyl carrier protein + H+ + UDP-2,3-bis(3-hydroxytetradecanoyl)glucosamine  (cytosol)
   Genes: WP_022513492.1

28. Lipid A disaccaride synthase, EC 2.4.1.182
   2,3-Bis(3-hydroxytetradecanoyl)-beta-D-glucosaminyl 1-phosphate + UDP-2,3-bis(3-hydroxytetradecanoyl)glucosamine -> H+ + Lipid A Disaccharide + UDP  (cytosol)
   Genes: WP_069176794.1

29. Tetraacyldisaccharide 4'kinase, EC 2.7.1.130
   ATP + Lipid A Disaccharide -> ADP + H+ + 2,3,2'3'-Tetrakis(beta-hydroxymyristoyl)-D-glucosaminyl-1,6-beta-D-glucosamine 1,4'-bisphosphate  (cytosol)
   Genes: WP_069176795.1

30. UDP-sugar hydrolase, EC 3.6.1.54
   H2O + UDP-2,3-bis(3-hydroxytetradecanoyl)glucosamine -> 2 H+ + 2,3-Bis(3-hydroxytetradecanoyl)-beta-D-glucosaminyl 1-phosphate + UMP  (cytosol)

31. Endotoxin Synthesis (myristoyl transferase), EC 2.3.1.243
   KDO(2)-lipid IV(A) with laurate + Myristoyl-ACP (n-C14:0ACP) -> Acyl carrier protein + KDO(2)-lipid (A)  (cytosol)

32. Heptosyltransferase I (LPS core synthesis), EC 2.4
   ADP-L-glycero-D-manno-heptose + KDO(2)-lipid (A) -> ADP + H+ + Heptosyl-kdo2-lipidA  (cytosol)
   Genes: WP_069176946.1

33. Heptosyltransferase II (LPS core synthesis), EC 2
   ADP-L-glycero-D-manno-heptose + Heptosyl-kdo2-lipidA -> ADP + H+ + Heptosyl-heptosyl-kdo2-lipidA  (cytosol)
   Genes: WP_069176946.1

34. Glucosyltransferase (LPS core synthesis) (glucosyl-(1->4Hep1)-heptosyl-(1->3)-heptosyl-(1->5)-kdo2-lipidA)
   Heptosyl-heptosyl-kdo2-lipidA + UDPglucose -> H+ + UDP + Glucosyl-heptosyl-heptosyl-kdo2-lipidA  (cytosol)

35. Heptosyltransferase (LPS core synthesis) (heptosyl-(1->3Hep2)-glucosyl-(1->4Hep1)-heptosyl-(1->3)-heptosyl-(1->5)-kdo2-lipidA)
   ADP-L-glycero-D-manno-heptose + Glucosyl-heptosyl-heptosyl-kdo2-lipidA -> ADP + H+ + Heptosyl-glucosyl-heptosyl-heptosyl-kdo2-lipidA  (cytosol)

36. Geobacter metallireucens modelified lipid A transport via ABC system (periplasm)
   ATP [cytosol] + H2O [cytosol] + Heptosyl-glucosyl-heptosyl-heptosyl-kdo2-lipidA [cytosol] -> ADP [cytosol] + H+ [cytosol] + Phosphate [cytosol] + Heptosyl-glucosyl-heptosyl-heptosyl-kdo2-lipidA [periplasm]
   Genes: WP_069177358.1

37. 4-amino-4-deoxy-L-arabinotransferase (LPS lipid A modification, periplasmic face of membrane))
   Undecaprenyl phosphate-4-amino-4-deoxy-L-arabinose + Heptosyl-glucosyl-heptosyl-heptosyl-kdo2-lipidA -> Undecaprenyl phosphate + 4-Amino-4-deoxy-L-arabinose modified core oligosaccharide lipid A (G. metallireducens, variant 1)  (periplasm)
   Genes: WP_069177160.1

38. G. metallireducens core lipid A transport via ABC system (periplasm to extracellular)
   ATP [cytosol] + H2O [cytosol] + 4-Amino-4-deoxy-L-arabinose modified core oligosaccharide lipid A (G. metallireducens, variant 1) [periplasm] -> ADP [cytosol] + H+ [cytosol] + Phosphate [cytosol] + 4-Amino-4-deoxy-L-arabinose modified core oligosaccharide lipid A (G. metallireducens, variant 1) [extracellular space]

39. Lipid A transport via ABC system (periplasm)
   ATP [cytosol] + H2O [cytosol] + KDO(2)-lipid (A) [cytosol] -> ADP [cytosol] + H+ [cytosol] + Phosphate [cytosol] + KDO(2)-lipid (A) [periplasm]
   Genes: WP_069177358.1

40. Phosphoethanolamine transferase (c-C16:1)
   KDO(2)-lipid (A) + Phosphatidylethanolamine (dihexadec-9enoyl, n-C16:1) -> 1,2-Diacyl-sn-glycerol (dihexadec-9-enoyl, n-C16:1) + Phosphoethanolamine KDO(2)-lipid (A)  (periplasm)
   Genes: WP_022513441.1

41. Phosphoethanolamine lipid A transport via vector (periplasm to extracellular)
   Phosphoethanolamine KDO(2)-lipid (A) [periplasm] -> Phosphoethanolamine KDO(2)-lipid (A) [extracellular space]

42. Phosphoethanolamine transferase (c-C16:1)
   KDO(2)-lipid (A) + Phosphatidylethanolamine (dioctadec-11-enoyl, n-C18:1) -> 1,2-Diacyl-sn-glycerol (dioctadec-11-enoyl, n-C18:1) + Phosphoethanolamine KDO(2)-lipid (A)  (periplasm)
   Genes: WP_022513441.1

43. Sedoheptulose 7-phosphate isomerase, EC 5.3.1.28
   Sedoheptulose 7-phosphate -> D-Glycero-D-manno-heptose 7-phosphate  (cytosol)
   Genes: WP_069176948.1

44. D-glycero-D-manno-heptose 7-phosphate kinase
   ATP + D-Glycero-D-manno-heptose 7-phosphate -> ADP + D-Glycero-D-manno-heptose 1,7-bisphosphate + H+  (cytosol)
   Genes: WP_069176858.1

45. D-glycero-D-manno-heptose 1,7-bisphosphate phosphatase
   D-Glycero-D-manno-heptose 1,7-bisphosphate + H2O -> D-Glycero-D-manno-heptose 1-phosphate + Phosphate  (cytosol)
   Genes: WP_069176947.1

46. D-glycero-D-manno-hepose 1-phosphate adenyltransferase, EC 2.7.7.70
   ATP + D-Glycero-D-manno-heptose 1-phosphate + H+ -> ADP-D-glycero-D-manno-heptose + Diphosphate  (cytosol)
   Genes: WP_069176858.1

47. ADP-D-glycero-D-manno-heptose epimerase, EC 5.1.3.20
   ADP-D-glycero-D-manno-heptose -> ADP-L-glycero-D-manno-heptose  (cytosol)

48. UDP-N-acetylglucosamine 3-dehydrogenase, NAD-dependent
   NAD+ + UDP-N-acetyl-D-glucosamine <-> H+ + NADH + UDP-2-acetamido-2-deoxy-alpha-D-ribo-hexopyranos-3-ulose  (cytosol)

49. UDP-2-acetamido-2-deoxy-alpha-D-ribo-hexopyranos-3-ulose 3-aminotransferase
   L-Glutamate + UDP-2-acetamido-2-deoxy-alpha-D-ribo-hexopyranos-3-ulose <-> 2-Oxoglutarate + UDP-2-N-acetylglucose-2,3-diamine  (cytosol)

50. UDP-4''-ketopentose:UDP-4-amino-4-deoxy-L-arabinose aminotransferase, EC 2.6.1.87
   L-Glutamate + UDP-4-keto-pyranose <-> 2-Oxoglutarate + Uridine 5''-diphospho-{beta}-4-deoxy-4-amino-L-arabinose  (cytosol)

51. UDP-glucuronate C-4'' decarboxylase, EC 1.1.1.305
   NAD+ + UDP-D-glucuronate -> CO2 + NADH + UDP-4-keto-pyranose  (cytosol)

52. Transport (cytoplasm to periplasm)
   Undecaprenyl phosphate-4-amino-4-deoxy-L-arabinose [cytosol] -> Undecaprenyl phosphate-4-amino-4-deoxy-L-arabinose [periplasm]

Genes: WP_083989980.1, WP_069177358.1, WP_069176858.1, WP_069176947.1, WP_069176946.1, WP_069176796.1, WP_069176799.1, WP_069176797.1, WP_069177160.1, WP_069176794.1, WP_022513587.1, WP_022513441.1, WP_069176948.1, WP_069176795.1, WP_022513492.1, WP_022513604.1, WP_022513365.1, WP_069177175.1

Subsystem: Lipopolysaccharide Biosynthesis / Recycling